Organism: Caenorhabditis elegans
Category: Metabolic

Description:
A triglyceride (TG, triacylglycerol, TAG, or triacylglyceride) is an ester derived from glycerol and three fatty acids. Triglycerides are the main constituents of body fat in humans and other animals, as well as vegetable fat (Wikipedia). De novo biosynthesis of triglycerides is also known as the phosphatidic acid pathway. All membrane-localized enzymes are coloured dark green in the image. First, dihydroxyacetone phosphate (or glycerone phosphate) from glycolysis is used by the cytoplasmic enzyme glycerol-3-phosphate dehydrogenase [NAD(+)] to synthesize sn-glycerol 3-phosphate. Second, the mitochondrial outer membrane enzyme glycerol-3-phosphate acyltransferase esterifies an acyl-group to the sn-1 position of sn-glycerol 3-phosphate to form 1-acyl-sn-glycerol 3-phosphate (lysophosphatidic acid or LPA). The next three steps are localized to the endoplasmic reticulum membrane. The enzyme 1-acyl-sn-glycerol-3-phosphate acyltransferase converts LPA into phosphatidic acid (1,2-diacyl-sn-glycerol 3-phosphate) by esterifying an acyl-group to the sn-2 position of the glycerol backbone. Next, phosphatidate phosphatase catalyzes the conversion of phosphatidic acid into diacylglycerol. Last, the enzyme diacylglycerol O-acyltransferase synthesizes triacylglycerol from diacylglycerol and a fatty acyl-CoA.

Reactions and transport:
1. NADH + Dihydroxyacetone phosphate + Hydrogen Ion => NAD + Glycerol 3-phosphate; catalyst: Glycerol-3-phosphate dehydrogenase [NAD(+)], cytoplasmic (gpdh-2)
2. Glycerol 3-phosphate + cis-Vaccenoyl-CoA => Coenzyme A + LPA(18:1(11Z)/0:0); catalyst: Probable glycerol-3-phosphate acyltransferase, mitochondrial (acl-6)
3. Transport: LPA(18:1(11Z)/0:0) [Mitochondrial Outer Membrane] => LPA(18:1(11Z)/0:0) [Endoplasmic Reticulum Membrane]
4. Linoleoyl-CoA + LPA(18:1(11Z)/0:0) => Coenzyme A + PA(18:1(11Z)/18:2(9Z,12Z)); catalyst: Putative 1-acyl-sn-glycerol-3-phosphate acyltransferase acl-1 (acl-1)
5. Water + PA(18:1(11Z)/18:2(9Z,12Z)) => DG(18:1(11Z)/18:2(9Z,12Z)/0:0) + Phosphate; catalyst: LiPIN (Mammalian lipodystrophy associated) homolog (lpin-1)
6. Eicosanoyl-CoA + DG(18:1(11Z)/18:2(9Z,12Z)/0:0) => Coenzyme A + TG(18:1(11Z)/18:2(9Z,12Z)/20:0); catalyst: O-acyltransferase (mboa-2)

Linked pathways:
Glycolysis via Dihydroxyacetone phosphate

Proteins:
Probable glycerol-3-phosphate dehydrogenase 2 (gpdh-2, P34517); O-acyltransferase (mboa-2, Q9NCE1); LiPIN (Mammalian lipodystrophy associated) homolog (lpin-1, Q9XXT5); Putative 1-acyl-sn-glycerol-3-phosphate acyltransferase acl-1 (acl-1, Q93841); Probable glycerol-3-phosphate acyltransferase, mitochondrial (acl-6, Q22949)

Metabolites:
Coenzyme A; DG(18:1(11Z)/18:2(9Z,12Z)/0:0); Dihydroxyacetone phosphate; Eicosanoyl-CoA; Glycerol 3-phosphate; Hydrogen Ion; LPA(18:1(11Z)/0:0); Linoleoyl-CoA; NAD; NADH; PA(18:1(11Z)/18:2(9Z,12Z)); Phosphate; TG(18:1(11Z)/18:2(9Z,12Z)/20:0); Water; cis-Vaccenoyl-CoA

Pathway: De Novo Triacylglycerol Biosynthesis TG(18:1(11Z)/18:2(9Z,12Z)/20:0) (SMP0086197, PW087216)